One subsystem of 1930012.0 (lanl/friendlyNets), a genome-scale metabolic model of Christensenellaceae bacterium Phil1: 5 reactions and 7 genes.
The model file names no subsystems; reactions are grouped by the subsystem or pathway that their identifiers have in BiGG, VMH, KEGG or MetaCyc, so a group may be only a fragment of its pathway.

1. sedoheptulose-7-phosphate:D-glyceraldehyde-3-phosphate glyceronetransferase, EC 2.2.1.2
   D-fructose-6-phosphate + D-Erythrose4-phosphate -> Glyceraldehyde3-phosphate + Sedoheptulose7-phosphate  (cytosol)

2. Sedoheptulose-7-phosphate:D-glyceraldehyde-3-phosphate glycolaldehyde transferase, EC 2.2.1.1
   Sedoheptulose7-phosphate + Glyceraldehyde3-phosphate <-> ribose-5-phosphate + D-Xylulose5-phosphate  (cytosol)
   Genes: MCI7530325.1 or MCI7530518.1 or MCI7530324.1 or MCI7530519.1

3. D-ribose-5-phosphate aldose-ketose-isomerase, EC 5.3.1.6
   ribose-5-phosphate <-> D-Ribulose5-phosphate  (cytosol)
   Genes: MCI7530653.1

4. D-Ribulose-5-phosphate 3-epimerase, EC 5.1.3.1
   D-Ribulose5-phosphate <-> D-Xylulose5-phosphate  (cytosol)
   Genes: MCI7530997.1

5. ATP:D-ribose-5-phosphate diphosphotransferase, EC 2.7.6.1
   ATP + ribose-5-phosphate <-> AMP + H+ + PRPP  (cytosol)
   Genes: MCI7530647.1

Genes: MCI7530653.1, MCI7530997.1, MCI7530647.1, MCI7530325.1, MCI7530518.1, MCI7530324.1, MCI7530519.1

Subsystem: Pentose phosphate pathway